One subsystem of Lactobacillus collinoides DSM 20515 = JCM 1123 (Tjmoutinho/Lactobacillus), a genome-scale metabolic model of Secundilactobacillus collinoides DSM 20515 = JCM 1123: 26 reactions and 18 genes.
The model file names no subsystems; reactions are grouped by the subsystem or pathway that their identifiers have in BiGG, VMH, KEGG or MetaCyc, so a group may be only a fragment of its pathway.

- 2 5-Aminolevulinate → 2 H2O + H+ + Porphobilinogen in the cytosol. 5-aminolevulinate hydro-lyase (adding 5-aminolevulinate and cyclizing; porphobilinogen-forming) (EC 4.2.1.24), encoded by 1423733_._3_._peg_._3967.
- H2O + 4 Porphobilinogen → 4 NH3 + Hydroxymethylbilane in the cytosol. porphobilinogen:(4-[2-carboxyethyl]-3-[carboxymethyl]pyrrol-2-yl)methyltransferase (hydrolysing) (EC 2.5.1.61, 4.3.1.8), encoded by 1423733_._3_._peg_._3968.
- Hydroxymethylbilane ⇌ H2O + UroporphyrinogenIII in the cytosol. Hydroxymethylbilane hydro-lyase(cyclizing) (EC 4.2.1.75), encoded by 1423733_._3_._peg_._3978.
- H+ + L-Threonine phosphate → CO2 + (R)-1-Aminopropan-2-yl phosphate in the cytosol. L-threonine-O-3-phosphate carboxy-lyase (EC 4.1.1.81), encoded by 1423733_._3_._peg_._3996.
- ATP + (R)-1-Aminopropan-2-yl phosphate + Adenosylcobyric acid ⇌ ADP + Phosphate + H+ + Adenosyl cobinamide phosphate in the cytosol. adenosylcobyric acid:(R)-1-aminopropan-2-yl phosphate ligase (EC 6.3.1.10), encoded by 1423733_._3_._peg_._3992.
- ATP + Adenosyl cobinamide ⇌ ADP + H+ + Adenosyl cobinamide phosphate in the cytosol. Adenosyl cobinamide kinase (EC 2.7.1.156), encoded by 1423733_._3_._peg_._3963 or (1423733_._3_._peg_._1183 or 1423733_._3_._peg_._1184).
- GTP + Adenosyl cobinamide phosphate ⇌ PPi + H+ + Adenosylcobinamide-GDP in the cytosol. Adenosyl cobinamide phosphate guanyltransferase (EC 2.7.7.62), encoded by 1423733_._3_._peg_._3963.
- alpha-Ribazole + Adenosylcobinamide-GDP → H+ + GMP + Calomide in the cytosol. Adenosylcobalamin 5'-phosphate synthase (EC 2.7.8.26), no gene assigned.
- GTP + Adenosyl cobinamide ⇌ GDP + H+ + Adenosyl cobinamide phosphate in the cytosol. rxn04413 (EC 2.7.1.156), encoded by 1423733_._3_._peg_._3963 or (1423733_._3_._peg_._1183 or 1423733_._3_._peg_._1184).
- 4 H2O + 4 ATP + 4 L-Glutamine + Adenosyl cobyrinate diamide ⇌ 4 ADP + 4 Phosphate + 4 L-Glutamate + 4 H+ + Adenosylcobyric acid in the cytosol. adenosylcobyric acid synthase (glutamine-hydrolysing) (EC 6.3.5.10), encoded by 1423733_._3_._peg_._3974.
- ATP + L-Glutamate + tRNA-Glu → PPi + AMP + H+ + L-Glutamyl-tRNA-Glu in the cytosol. L-Glutamate:tRNA(Glu) ligase (AMP-forming) (EC 6.1.1.17, 6.1.1.24), encoded by 1423733_._3_._peg_._1782.
- NADPH + H+ + L-Glutamyl-tRNA-Glu ⇌ NADP + L-Glutamate1-semialdehyde + tRNA-Glu in the cytosol. L-glutamate-semialdehyde: NADP+ oxidoreductase(L-glutamyl-tRNA(Glu)-forming) (EC 1.2.1.70), encoded by 1423733_._3_._peg_._3970 or 1423733_._3_._peg_._3971.
- 2 H2O + 2 ATP + 2 L-Glutamine + Cobyrinate ⇌ 2 ADP + 2 Phosphate + 2 L-Glutamate + 2 H+ + Cob(II)yrinate diamide in the cytosol. cobyrinate:L-glutamine amido-ligase (ADP-forming) (EC 6.3.5.11), encoded by 1423733_._3_._peg_._4230.
- ATP + 1-Aminopropan-2-ol + Adenosylcobyric acid ⇌ ADP + Phosphate + H+ + Adenosyl cobinamide in the cytosol. adenosylcobyric acid:(R)-1-aminopropan-2-ol ligase (ADP-forming) (EC 6.3.1.10), encoded by 1423733_._3_._peg_._3992.
- 2 H+ + Cobalt-precorrin 8 ⇌ Cobyrinate in the cytosol. precorrin-8X methylmutase (EC 5.4.1.2, 5.4.99.60), encoded by 1423733_._3_._peg_._1043.
- Nicotinate ribonucleotide + Dimethylbenzimidazole ⇌ H+ + Niacin + alpha-Ribazole 5'-phosphate in the cytosol. Nicotinate-nucleotide:dimethylbenzimidazole phospho-D-ribosyltransferase (EC 2.4.2.21), encoded by 1423733_._3_._peg_._4616.
- H2O + alpha-Ribazole 5'-phosphate → Phosphate + alpha-Ribazole in the cytosol. alpha-ribazole 5-phosphate phosphatase (EC 3.1.3.73), no gene assigned.
- 3 H+ + Precorrin 8 ⇌ Hydrogenobyrinate in the cytosol. Precorrin 8X 11,12-methylmutase (EC 5.4.1.2, 5.4.99.61), encoded by 1423733_._3_._peg_._1043.
- Protoporphyrin + Fe2+ ⇌ Heme + 2 H+ in the cytosol. protoheme ferro-lyase (protoporphyrin-forming) (EC 4.99.1.1), encoded by 1423733_._3_._peg_._564 or 1423733_._3_._peg_._565.
- ATP + H+ + Cobinamide → Triphosphate + Adenosyl cobinamide in the cytosol. ATP:cobinamide Cobeta-adenosyltransferase (EC 2.5.1.17), no gene assigned.
- NAD + Precorrin 2 → NADH + 2 H+ + Sirohydrochlorin in the cytosol. S-Adenosyl-L-methionine:uroporphyrin-III C-methyltransferase (EC 1.3.1.76), no gene assigned.
- Co2+ + Sirohydrochlorin ⇌ 2 H+ + Cobalt-precorrin 2 in the cytosol. sirohydrochlorin cobalt-lyase (EC 4.99.1.3), encoded by 1423733_._3_._peg_._3977.
- Sirohydrochlorin + Fe2+ → 2 H+ + Siroheme in the cytosol. S-Adenosyl-L-methionine:uroporphyrin-III C-methyltransferase (EC 4.99.1.4), no gene assigned.
- 6 H2O + 2 Protoporphyrin → 3 O2 + 2 ProtoporphyrinogenIX in the cytosol. Protoporphyrinogen-IX:oxygen oxidoreductase (EC 1.3.3.4), no gene assigned.
- 2 H2O + 2 CO2 + ProtoporphyrinogenIX → O2 + 2 H+ + CoproporphyrinogenIII in the cytosol. Coproporphyrinogen:oxygen oxidoreductase(decarboxylating) (EC 1.3.3.3), no gene assigned.
- 4 CO2 + CoproporphyrinogenIII → 4 H+ + UroporphyrinogenIII in the cytosol. Uroporphyrinogen-III carboxy-lyase (EC 4.1.1.37), no gene assigned.

Subsystem: Porphyrin and chlorophyll metabolism